Pathway: Methane metabolism - Bartonella tribocorum CIP 105476
KEGG pathway btr00680
Organism: Bartonella tribocorum CIP 105476 (Prokaryotes > Bacteria > Alphaproteobacteria > Bartonella)
Projected from a reference pathway through KEGG orthologs, so not all of it need apply to this organism.
Class: Metabolism > Energy metabolism

Methane is metabolized principally by methanotrophs and methanogens in the global carbon cycle. Methanotrophs consume methane as the only source of carbon, while methanogens produce methane as a metabolic byproduct. Methylotrophs, which are microorganisms that can obtain energy for growth by oxidizing one-carbon compounds, such as methanol and methane, are situated between methanotrophs and methanogens. Methanogens can obtain energy for growth by converting a limited number of substrates to methane under anaerobic conditions. Three types of methanogenic pathways are known: CO2 to methane, methanol to methane, and acetate to methane. Methanogens use 2-mercaptoethanesulfonate (CoM; coenzyme M) as the terminal methyl carrier in methanogenesis and have four enzymes for CoM biosynthesis. Coenzyme B-Coenzyme M heterodisulfide reductase (Hdr), requiring for the final reaction steps of methanogenic pathway, is divided into two types: cytoplasmic HdrABC in most methanogens and membrane-bound HdrED in Methanosarcina species. In methanotrophs and methyltrophs methane is oxidized to form formaldehyde, which is at the diverging point for further oxidation to CO2 for energy source and assimilation for biosynthesis. There are three pathways that convert formaldehyde to C2 or C3 compounds: serine pathway, ribulose monophosphate pathway, and xylulose monophosphate pathway. The first two pathways are found in prokaryotes and the third is found in yeast. As a special case of methylotrophs, various amines can be used as carbon sources in trimethylamine metabolism.

[Serine biosynthesis, glycerate-3P => serine (module M00020, partly present)]
(1) 3-Phospho-D-glycerate => 3-Phosphonooxypyruvate. 3-Phospho-D-glycerate + NAD+ <=> 3-Phosphonooxypyruvate + NADH + H+ (R01513, EC 1.1.1.95). Catalysed by D-3-phosphoglycerate dehydrogenase / 2-oxoglutarate reductase: BT_1554.
(2) 3-Phosphonooxypyruvate => O-Phospho-L-serine. O-Phospho-L-serine + 2-Oxoglutarate <=> 3-Phosphonooxypyruvate + L-Glutamate (R04173, EC 2.6.1.52). Catalysed by phosphoserine aminotransferase: serC (BT_0565).
(3) O-Phospho-L-serine => L-Serine. Reaction R00582. No gene is listed for this step.

[Further reactions]
* Glycine => L-Serine. 5,10-Methylenetetrahydrofolate + Glycine + H2O <=> Tetrahydrofolate + L-Serine (R00945, EC 2.1.2.1). Catalysed by glycine hydroxymethyltransferase: glyA (BT_1318).
* 2-Phospho-D-glycerate <=> Phosphoenolpyruvate. 2-Phospho-D-glycerate <=> Phosphoenolpyruvate + H2O (R00658, EC 4.2.1.11). Catalysed by enolase 1/2/3: eno (BT_0856).
* Oxaloacetate => (S)-Malate. (S)-Malate + NAD+ <=> Oxaloacetate + NADH + H+ (R00342, EC 1.1.1.37). Catalysed by malate dehydrogenase: mdh (BT_2679).
* Acetate <=> Acetyl-CoA. ATP + Acetate + CoA <=> AMP + Diphosphate + Acetyl-CoA (R00235, EC 6.2.1.1). Catalysed by acetyl-CoA synthetase: acs (BT_2482).
* (2R)-3-Sulfolactate => 3-Sulfopyruvate. (2R)-3-Sulfolactate + NAD+ <=> 3-Sulfopyruvate + NADH + H+ (R07136, EC 1.1.1.37). Catalysed by malate dehydrogenase: mdh.
* Glycerone phosphate <=> D-Fructose 1,6-bisphosphate. D-Fructose 1,6-bisphosphate <=> Glycerone phosphate + D-Glyceraldehyde 3-phosphate (R01068, EC 4.1.2.13). Catalysed by fructose-bisphosphate aldolase, class I: fbaB (BT_2416).
* D-Fructose 1,6-bisphosphate => D-Fructose 6-phosphate. D-Fructose 1,6-bisphosphate + H2O <=> D-Fructose 6-phosphate + Orthophosphate (R00762, EC 3.1.3.11). Catalysed by fructose-1,6-bisphosphatase II / sedoheptulose-1,7-bisphosphatase: glpX (BT_1378).
* L-Serine => 5,10-Methylenetetrahydromethanopterin. L-Serine + 5,6,7,8-Tetrahydromethanopterin <=> 5,10-Methylenetetrahydromethanopterin + Glycine + H2O (R09099, EC 2.1.2.1). Catalysed by glycine hydroxymethyltransferase: glyA.
* 2-Phospho-D-glycerate <=> 3-Phospho-D-glycerate (R01518, EC 5.4.2.11). Catalysed by 2,3-bisphosphoglycerate-dependent phosphoglycerate mutase: gpmA (BT_1894).

[Compounds on the reference map, across all species]
CO2; Pyruvate; Acetyl-CoA; Acetate; Oxaloacetate; Glycine; Glyoxylate; Formate; L-Serine; Formaldehyde; Phosphoenolpyruvate; L-Tyrosine; D-Fructose 6-phosphate; Tetrahydrofolate; Glycerone phosphate; D-Glyceraldehyde 3-phosphate; Methanol; 5,10-Methylenetetrahydrofolate; (S)-Malate; Hydroxypyruvate; Glycerone; 3-Phospho-D-glycerate; D-Ribulose 5-phosphate; Methylamine; Acetyl phosphate; D-Xylulose 5-phosphate; CO; D-Glycerate; 2-Oxoadipate; D-Fructose 1,6-bisphosphate; Tyramine; Dimethylamine; Trimethylamine; Sulfoacetaldehyde; 2-Phospho-D-glycerate; Methanofuran; Coenzyme F420; Formylmethanofuran; O-Phospho-L-serine; S-Formylglutathione; N-Methyl-L-glutamate; Reduced coenzyme F420; Trimethylamine N-oxide; 5,6,7,8-Tetrahydromethanopterin; 5-Formyl-5,6,7,8-tetrahydromethanopterin; Methane; 3-Phosphonooxypyruvate; Coenzyme M; 2-(Methylthio)ethanesulfonate; 5,10-Methenyltetrahydromethanopterin; L-Malyl-CoA; 5,10-Methylenetetrahydromethanopterin; 5-Methyl-5,6,7,8-tetrahydromethanopterin; Coenzyme B; 5-Amino-6-(1-D-ribitylamino)uracil; Coenzyme M 7-mercaptoheptanoylthreonine-phosphate heterodisulfide; 3-Sulfopyruvate; D-arabino-Hex-3-ulose 6-phosphate; (2R)-O-Phospho-3-sulfolactate; (2R)-3-Sulfolactate; S-(Hydroxymethyl)glutathione; (R)-(Homo)2-citrate; 2-Oxopimelate; 2-Oxosuberate; 7-Oxoheptanoic acid; 7-Mercaptoheptanoic acid; 7-Mercaptoheptanoylthreonine; (-)-threo-Iso(homo)2-citrate; (R)-(Homo)3-citrate; (-)-threo-Iso(homo)3-citrate; 5-Methyl-H4SPT; Tetrahydrosarcinapterin; Coenzyme F420-3; Coenzyme F420-1; Coenzyme F420-0; 7,8-Didemethyl-8-hydroxy-5-deazariboflavin; (2S)-Lactyl-2-diphospho-5'-guanosine; (2S)-2-Phospholactate; cis-(Homo)2-aconitate; cis-(Homo)3-aconitate; gamma-Glutamyltyramine; (5-Formylfuran-3-yl)methyl phosphate; [5-(Aminomethyl)furan-3-yl]methyl phosphate; [5-(Aminomethyl)furan-3-yl]methyl diphosphate; (4-{4-[2-(gamma-L-Glutamylamino)ethyl]phenoxymethyl}furan-2-yl)methanamine; 5-Amino-5-(4-hydroxybenzyl)-6-(D-ribitylimino)-5,6-dihydrouracil; Dehydro coenzyme F420-0; Enolpyruvoyl-2-diphospho-5'-guanosine

[Related pathways]
* Glycolysis / Gluconeogenesis; Pentose phosphate pathway; Glycine, serine and threonine metabolism; Lysine biosynthesis; Glyoxylate and dicarboxylate metabolism; Other carbon fixation pathways; Riboflavin metabolism; Folate biosynthesis; Nitrogen metabolism
